# Biosynthesis of secondary metabolites - Bacillus sp. BS34A (part 2 of 3)
KEGG pathway bacl01110
Organism: Bacillus sp. BS34A (Prokaryotes > Bacteria > Bacilli > Bacillus)
Derived from the reference map by orthology, which does not show that the pathway is active here.

## Lysine biosynthesis, DAP aminotransferase pathway, aspartate => lysine (module M00527, partly present)
Step 3: L-Aspartate 4-semialdehyde <=> (2S,4S)-4-Hydroxy-2,3,4,5-tetrahydrodipicolinate. L-Aspartate 4-semialdehyde + Pyruvate <=> (2S,4S)-4-Hydroxy-2,3,4,5-tetrahydrodipicolinate + H2O (R10147, EC 4.3.3.7). Catalysed by 4-hydroxy-tetrahydrodipicolinate synthase: dapA (BS34A_18450).
Step 4: (2S,4S)-4-Hydroxy-2,3,4,5-tetrahydrodipicolinate <=> 2,3,4,5-Tetrahydrodipicolinate. 2,3,4,5-Tetrahydrodipicolinate + NAD+ + H2O <=> (2S,4S)-4-Hydroxy-2,3,4,5-tetrahydrodipicolinate + NADH + H+ (R04198, EC 1.17.1.8). Catalysed by 4-hydroxy-tetrahydrodipicolinate reductase: dapB (BS34A_24780). Alternatively: 2,3,4,5-Tetrahydrodipicolinate + NADP+ + H2O <=> (2S,4S)-4-Hydroxy-2,3,4,5-tetrahydrodipicolinate + NADPH + H+ (R04199, EC 1.17.1.8). Catalysed by 4-hydroxy-tetrahydrodipicolinate reductase: dapB.
Step 5: 2,3,4,5-Tetrahydrodipicolinate <=> LL-2,6-Diaminoheptanedioate. Reaction R07613. No gene is listed for this step.
Step 6: LL-2,6-Diaminoheptanedioate <=> meso-2,6-Diaminoheptanedioate (R02735, EC 5.1.1.7). Catalysed by diaminopimelate epimerase: dapF (BS34A_35130).
Step 7: meso-2,6-Diaminoheptanedioate <=> L-Lysine. meso-2,6-Diaminoheptanedioate <=> L-Lysine + CO2 (R00451, EC 4.1.1.20). Catalysed by diaminopimelate decarboxylase: lysA (BS34A_25690).

## Tryptophan biosynthesis, chorismate => tryptophan (module M00023, partly present)
Step 1: Chorismate <=> Anthranilate. Chorismate + Ammonia <=> Anthranilate + Pyruvate + H2O (R00985, EC 4.1.3.27). Catalysed by anthranilate synthase component I: trpE (BS34A_24970). Alternatively: Chorismate + L-Glutamine <=> Anthranilate + Pyruvate + L-Glutamate (R00986, EC 4.1.3.27). Catalysed by anthranilate synthase component I: trpE.
Step 2: Anthranilate <=> N-(5-Phospho-D-ribosyl)anthranilate. N-(5-Phospho-D-ribosyl)anthranilate + Diphosphate <=> Anthranilate + 5-Phospho-alpha-D-ribose 1-diphosphate (R01073, EC 2.4.2.18). Catalysed by anthranilate phosphoribosyltransferase: trpD (BS34A_24960).
Step 3: N-(5-Phospho-D-ribosyl)anthranilate <=> 1-(2-Carboxyphenylamino)-1-deoxy-D-ribulose 5-phosphate (R03509, EC 5.3.1.24). Catalysed by phosphoribosylanthranilate isomerase: trpF (BS34A_24940).
Step 4: 1-(2-Carboxyphenylamino)-1-deoxy-D-ribulose 5-phosphate <=> Indoleglycerol phosphate. 1-(2-Carboxyphenylamino)-1-deoxy-D-ribulose 5-phosphate <=> Indoleglycerol phosphate + CO2 + H2O (R03508, EC 4.1.1.48). Catalysed by indole-3-glycerol phosphate synthase: trpC (BS34A_24950).
Step 5: Indoleglycerol phosphate <=> L-Tryptophan. L-Serine + Indoleglycerol phosphate <=> L-Tryptophan + D-Glyceraldehyde 3-phosphate + H2O (R02722, EC 4.2.1.20). Catalysed by tryptophan synthase alpha chain: trpA (BS34A_24920); tryptophan synthase beta chain: trpB (BS34A_24930).

## Ornithine-ammonia cycle (module M00978, partly present)
Step 1: Ammonia <=> L-Glutamine. ATP + L-Glutamate + Ammonia <=> ADP + Orthophosphate + L-Glutamine (R00253, EC 6.3.1.2). Catalysed by glutamine synthetase: glnA (BS34A_19160).
Step 2: L-Glutamine <=> Carbamoyl phosphate. 2 ATP + L-Glutamine + HCO3- + H2O <=> 2 ADP + Orthophosphate + L-Glutamate + Carbamoyl phosphate (R00575, EC 6.3.5.5). Catalysed by carbamoyl-phosphate synthase large subunit: carB_1 (BS34A_12410), carB_2 (BS34A_17190); carbamoyl-phosphate synthase small subunit: carA (BS34A_12400), pyrAA (BS34A_17180).
Step 3: Carbamoyl phosphate <=> L-Citrulline. Carbamoyl phosphate + L-Ornithine <=> Orthophosphate + L-Citrulline (R01398, EC 2.1.3.3). Catalysed by ornithine carbamoyltransferase: argF (BS34A_12420).
Step 4: L-Citrulline <=> N-(L-Arginino)succinate. ATP + L-Citrulline + L-Aspartate <=> AMP + Diphosphate + N-(L-Arginino)succinate (R01954, EC 6.3.4.5). Catalysed by argininosuccinate synthase: argG (BS34A_32100).
Step 5: N-(L-Arginino)succinate <=> L-Arginine. N-(L-Arginino)succinate <=> Fumarate + L-Arginine (R01086, EC 4.3.2.1). Catalysed by argininosuccinate lyase: argH (BS34A_32090).
Step 6: L-Arginine <=> CO2 + Ammonia. Reaction R13308. No gene is listed for this step.

## Glyoxylate cycle (module M00012, partly present)
Step 1: Acetyl-CoA + Oxaloacetate <=> Citrate. Citrate + CoA <=> Acetyl-CoA + H2O + Oxaloacetate (R00351, EC 2.3.3.1, 2.3.3.5). Catalysed by citrate synthase: citA (BS34A_10640), mmgD (BS34A_26500), citZ (BS34A_31770).
Step 2: Citrate <=> cis-Aconitate. Citrate <=> cis-Aconitate + H2O (R01325, EC 4.2.1.3). Catalysed by aconitate hydratase: citB (BS34A_19940).
Step 3: cis-Aconitate <=> Isocitrate. Isocitrate <=> cis-Aconitate + H2O (R01900, EC 4.2.1.3). Catalysed by aconitate hydratase: citB.
Step 4: Isocitrate <=> Glyoxylate. Reaction R00479. No gene is listed for this step.
Step 5: Acetyl-CoA + Glyoxylate => (S)-Malate. Reaction R00472 or R00473 then R10612. No gene is listed for this step.
Step 6: (S)-Malate <=> Oxaloacetate. (S)-Malate + NAD+ <=> Oxaloacetate + NADH + H+ (R00342, EC 1.1.1.37). Catalysed by malate dehydrogenase: mdh (BS34A_31750).

## Phenylalanine biosynthesis, chorismate => phenylpyruvate => phenylalanine (module M00024, partly present)
Step 1: Chorismate <=> Prephenate (R01715, EC 5.4.99.5). Catalysed by chorismate mutase: aroH (BS34A_24980); chorismate mutase: BS34A_30450; 3-deoxy-7-phosphoheptulonate synthase / chorismate mutase: aroA.
Step 2: Prephenate <=> Phenylpyruvate. Prephenate <=> Phenylpyruvate + H2O + CO2 (R01373, EC 4.2.1.51). Catalysed by prephenate dehydratase: pheA (BS34A_30440).
Step 3: Phenylpyruvate <=> L-Phenylalanine. L-Phenylalanine + 2-Oxoglutarate <=> Phenylpyruvate + L-Glutamate (R00694, EC 2.6.1.1, 2.6.1.9). Catalysed by aspartate aminotransferase: aspB (BS34A_24650); histidinol-phosphate aminotransferase: hisC; aspartate aminotransferase: yhdR (BS34A_10770).

## Trehalose biosynthesis, D-glucose-1P => trehalose (module M00565, partly present)
Step 1: D-Glucose 1-phosphate <=> ADP-glucose. ATP + D-Glucose 1-phosphate <=> Diphosphate + ADP-glucose (R00948, EC 2.7.7.27). Catalysed by glucose-1-phosphate adenylyltransferase: glgD (BS34A_33620), glgC (BS34A_33630).
Step 2: ADP-glucose <=> Amylose. ADP-glucose + Amylose <=> ADP + Amylose (R02421, EC 2.4.1.21). Catalysed by starch synthase: glgA (BS34A_33610).
Step 3: Amylose <=> Starch (R02110, EC 2.4.1.18). Catalysed by 1,4-alpha-glucan branching enzyme: glgB (BS34A_33640).
Step 4: Starch <=> Maltodextrin. Reaction R11261. No gene is listed for this step.
Step 5: Maltodextrin <=> 1-alpha-D-[(1->4)-alpha-D-Glucosyl](n-1)-alpha-D-glucopyranoside. Reaction R01824. No gene is listed for this step.
Step 6: 1-alpha-D-[(1->4)-alpha-D-Glucosyl](n-1)-alpha-D-glucopyranoside <=> alpha,alpha-Trehalose. Reaction R11256. No gene is listed for this step.

## Further reactions
* 3-Oxo-OPC8-CoA <=> OPC6-CoA. OPC6-CoA + Acetyl-CoA <=> CoA + 3-Oxo-OPC8-CoA (R07891, EC 2.3.1.16). Catalysed by acetyl-CoA acyltransferase: yusK (BS34A_35810).
* 3-Oxo-OPC6-CoA <=> OPC4-CoA. OPC4-CoA + Acetyl-CoA <=> CoA + 3-Oxo-OPC6-CoA (R07895, EC 2.3.1.16). Catalysed by acetyl-CoA acyltransferase: yusK.
* 3-Oxo-OPC4-CoA <=> (+)-7-Isojasmonic acid CoA. (+)-7-Isojasmonic acid CoA + Acetyl-CoA <=> CoA + 3-Oxo-OPC4-CoA (R07899, EC 2.3.1.16). Catalysed by acetyl-CoA acyltransferase: yusK.
* Geranylgeranyl diphosphate <=> Prephytoene diphosphate. 2 Geranylgeranyl diphosphate <=> Diphosphate + Prephytoene diphosphate (R02065, EC 2.5.1.32). Catalysed by 15-cis-phytoene synthase: yisP (BS34A_11950).
* Prephytoene diphosphate <=> 15-cis-Phytoene. Prephytoene diphosphate <=> Diphosphate + 15-cis-Phytoene (R04218, EC 2.5.1.32). Catalysed by 15-cis-phytoene synthase: yisP.
* Acetyl-CoA <=> Acetoacetyl-CoA. 2 Acetyl-CoA <=> CoA + Acetoacetyl-CoA (R00238, EC 2.3.1.16, 2.3.1.9). Catalysed by acetyl-CoA C-acetyltransferase: yhfS (BS34A_11490), mmgA (BS34A_26530); acetyl-CoA acyltransferase: yusK.
* trans-Anhydromevalonate 5-phosphate <=> Isopentenyl phosphate. trans-Anhydromevalonate 5-phosphate <=> Isopentenyl phosphate + CO2 (R12895, EC 4.1.1.126). Catalysed by flavin prenyltransferase: yclB (BS34A_04190).
* Glycolate + Oxygen <=> Glyoxylate + Hydrogen peroxide (R00475, EC 1.1.3.15). Catalysed by glycolate dehydrogenase FAD-linked subunit: glcD (BS34A_31290); glycolate dehydrogenase iron-sulfur subunit: glcF_1 (BS34A_31300).
* Hydrogen peroxide <=> Oxygen. 2 Hydrogen peroxide <=> Oxygen + 2 H2O (R00009, EC 1.11.1.6). Catalysed by catalase: katA (BS34A_10010), katX (BS34A_41840), katE (BS34A_42310).
* Glycine <=> L-Serine. 5,10-Methylenetetrahydrofolate + Glycine + H2O <=> Tetrahydrofolate + L-Serine (R00945, EC 2.1.2.1). Catalysed by glycine hydroxymethyltransferase: glyA (BS34A_40050).
* Hydroxypyruvate <=> D-Glycerate. D-Glycerate + NAD+ <=> Hydroxypyruvate + NADH + H+ (R01388, EC 1.1.1.81). Catalysed by glyoxylate/hydroxypyruvate/2-ketogluconate reductase: yvcT (BS34A_37770).
* Hydroxypyruvate <=> D-Glycerate. D-Glycerate + NADP+ <=> Hydroxypyruvate + NADPH + H+ (R01392, EC 1.1.1.79, 1.1.1.81). Catalysed by glyoxylate/hydroxypyruvate/2-ketogluconate reductase: yvcT.
* Glycine <=> Ammonia. Glycine + Tetrahydrofolate + NAD+ <=> 5,10-Methylenetetrahydrofolate + Ammonia + CO2 + NADH + H+ (R01221, EC 1.4.1.27). Catalysed by glycine cleavage system P protein (glycine dehydrogenase) subunit 1: gcvPA (BS34A_26940); glycine cleavage system P protein (glycine dehydrogenase) subunit 2: gcvPB (BS34A_26930); dihydrolipoyl dehydrogenase: acoL (BS34A_09060), pdhD (BS34A_16210), lpdV (BS34A_26420); glycine cleavage system T protein (aminomethyltransferase): gcvT (BS34A_26950); glycine cleavage system H protein: yusH (BS34A_35780).
* 4-Hydroxy-3-polyprenylbenzoate <=> 2-Polyprenylphenol. 2-Polyprenylphenol + CO2 <=> 4-Hydroxy-3-polyprenylbenzoate (R04985, EC 4.1.1.98). Catalysed by flavin prenyltransferase: yclB.
* 2-Methoxy-6-all-trans-polyprenyl-1,4-benzoquinol <=> 5-Methoxy-2-methyl-3-(all-trans-polyprenyl)benzene-1,4-diol. S-Adenosyl-L-methionine + 2-Methoxy-6-all-trans-polyprenyl-1,4-benzoquinol <=> S-Adenosyl-L-homocysteine + 5-Methoxy-2-methyl-3-(all-trans-polyprenyl)benzene-1,4-diol (R09737, EC 2.1.1.201). Catalysed by demethylmenaquinone methyltransferase / 2-methoxy-6-polyprenyl-1,4-benzoquinol methylase: ubiE.
* D-Fructose 6-phosphate <=> D-Mannose 6-phosphate. D-Mannose 6-phosphate <=> D-Fructose 6-phosphate (R00772, EC 5.3.1.8). Catalysed by mannose-6-phosphate isomerase: gmuF (BS34A_06720), manA (BS34A_13310), yvyI (BS34A_38920).
* Anthraniloyl-CoA <=> 2-Methylquinolin-4-ol. Anthraniloyl-CoA + 2 Malonyl-CoA <=> 2-Methylquinolin-4-ol + 3 CO2 + 3 CoA (R12049, EC 2.3.1.-). Catalysed by acyl carrier protein: acpP (BS34A_17600).
* Indoleglycerol phosphate <=> Indole. Indoleglycerol phosphate <=> Indole + D-Glyceraldehyde 3-phosphate (R02340, EC 4.2.1.20). Catalysed by tryptophan synthase alpha chain: trpA; tryptophan synthase beta chain: trpB.
* L-Methionine <=> S-Adenosyl-L-methionine. Orthophosphate + Diphosphate + S-Adenosyl-L-methionine <=> ATP + L-Methionine + H2O (R00177, EC 2.5.1.6). Catalysed by S-adenosylmethionine synthetase: metK (BS34A_33210).
* L-4-Hydroxyphenylglycine + L-Arginine + L-Serine <=> Nocardicin G. 5 ATP + 3 L-4-Hydroxyphenylglycine + L-Arginine + L-Serine + H2O <=> 5 AMP + 5 Diphosphate + Nocardicin G + L-4-Hydroxyphenylglycyl-L-arginine (R10880). Catalysed by MbtH protein: BS34A_34920.
* Fe-coproporphyrin III <=> Heme. Fe-coproporphyrin III + 2 Hydrogen peroxide <=> Heme + 2 CO2 + 4 H2O (R11522, EC 1.3.98.5). Catalysed by hydrogen peroxide-dependent heme synthase: ywfI (BS34A_40850).
* L-Arogenate <=> L-Phenylalanine. L-Arogenate <=> L-Phenylalanine + H2O + CO2 (R00691, EC 4.2.1.51). Catalysed by prephenate dehydratase: pheA.
* trans,trans-Farnesyl diphosphate <=> di-trans,poly-cis-Undecaprenyl diphosphate. trans,trans-Farnesyl diphosphate + 8 Isopentenyl diphosphate <=> di-trans,poly-cis-Undecaprenyl diphosphate + 8 Diphosphate (R06447, EC 2.5.1.31). Catalysed by undecaprenyl diphosphate synthase: uppS (BS34A_18210).
* trans,trans-Farnesyl diphosphate <=> all-trans-Heptaprenyl diphosphate. trans,trans-Farnesyl diphosphate + 4 Isopentenyl diphosphate <=> all-trans-Heptaprenyl diphosphate + 4 Diphosphate (R09247, EC 2.5.1.30). Catalysed by heptaprenyl diphosphate synthase component 1: hepS (BS34A_25050); heptaprenyl diphosphate synthase component 2: hepT (BS34A_25030).
* Acyl-carrier protein + Malonyl-CoA <=> Malonyl-[acyl-carrier protein]. Malonyl-CoA + Acyl-carrier protein <=> CoA + Malonyl-[acyl-carrier protein] (R01626, EC 2.3.1.39). Catalysed by [acyl-carrier-protein] S-malonyltransferase: fabD (BS34A_17580).
* Acetyl-CoA <=> Malonyl-CoA. ATP + Acetyl-CoA + HCO3- <=> ADP + Orthophosphate + Malonyl-CoA (R00742, EC 6.4.1.2). Catalysed by acetyl-CoA carboxylase, biotin carboxylase subunit: yngH (BS34A_20210), accC (BS34A_26720); acetyl-CoA carboxylase carboxyl transferase subunit alpha: accA (BS34A_31830); acetyl-CoA carboxylase carboxyl transferase subunit beta: accD (BS34A_31840); acetyl-CoA carboxylase biotin carboxyl carrier protein: yngHB (BS34A_20200), accB (BS34A_26730).
* Acetaldehyde <=> Acetate. Acetaldehyde + NAD+ + H2O <=> Acetate + NADH + H+ (R00710, EC 1.2.1.3). Catalysed by aldehyde dehydrogenase (NAD+): dhaS (BS34A_21420), ywdH (BS34A_41140), aldY (BS34A_42040), aldX (BS34A_43120).
* Acetate <=> Acetyl-CoA. ATP + Acetate + CoA <=> AMP + Diphosphate + Acetyl-CoA (R00235, EC 6.2.1.1). Catalysed by acetyl-CoA synthetase: ytcI (BS34A_32210), acsA (BS34A_32350).
* Propanoyl-CoA + Acetyl-CoA <=> 2-Methylacetoacetyl-CoA. Propanoyl-CoA + Acetyl-CoA <=> CoA + 2-Methylacetoacetyl-CoA (R00927, EC 2.3.1.16). Catalysed by acetyl-CoA acyltransferase: yusK.
* Malonyl-CoA <=> Dodecanoyl-[acyl-carrier protein]. Malonyl-CoA + Acetyl-CoA <=> Dodecanoyl-[acyl-carrier protein] (R11671). Catalysed by 3-oxoacyl-[acyl-carrier protein] reductase: yjdA (BS34A_13270), fabG_1 (BS34A_17590), fabG_2 (BS34A_18540), fabG_4 (BS34A_32070), yusR (BS34A_35900), yvaG (BS34A_36650); enoyl-[acyl-carrier protein] reductase I: fabI (BS34A_12950); [acyl-carrier-protein] S-malonyltransferase: fabD.
* L-Aspartate <=> Oxaloacetate. L-Aspartate + 2-Oxoglutarate <=> Oxaloacetate + L-Glutamate (R00355, EC 2.6.1.1). Catalysed by aspartate aminotransferase: aspB; aspartate aminotransferase: yhdR.
* Oxaloacetate <=> Phosphoenolpyruvate. ATP + Oxaloacetate <=> ADP + Phosphoenolpyruvate + CO2 (R00341, EC 4.1.1.49). Catalysed by phosphoenolpyruvate carboxykinase (ATP): pckA (BS34A_33230).
* Glycerone phosphate <=> sn-Glycerol 1-phosphate. sn-Glycerol 1-phosphate + NAD+ <=> Glycerone phosphate + NADH + H+ (R05679, EC 1.1.1.261). Catalysed by glycerol-1-phosphate dehydrogenase [NAD(P)+]: araM (BS34A_31380).
* sn-Glycerol 1-phosphate <=> Heptaprenylglyceryl phosphate. sn-Glycerol 1-phosphate + all-trans-Heptaprenyl diphosphate <=> Heptaprenylglyceryl phosphate + Diphosphate (R12699, EC 2.5.1.-). Catalysed by heptaprenylglyceryl phosphate synthase: pcrB (BS34A_07570).
* Heptaprenylglycerol <=> Diacetylheptaprenylglycerol. Heptaprenylglycerol + 2 Acetyl-CoA <=> Diacetylheptaprenylglycerol + 2 CoA (R12701, EC 2.3.1.-). Catalysed by heptaprenylglycerol acetyltransferase: yvoF (BS34A_38060).
* Glycerone phosphate <=> sn-Glycerol 1-phosphate. sn-Glycerol 1-phosphate + NADP+ <=> Glycerone phosphate + NADPH + H+ (R05680, EC 1.1.1.261). Catalysed by glycerol-1-phosphate dehydrogenase [NAD(P)+]: araM.
* Pyruvate <=> Phosphoenolpyruvate. ATP + Pyruvate <=> ADP + Phosphoenolpyruvate (R00200, EC 2.7.1.40). Catalysed by pyruvate kinase: pyk (BS34A_31810).
* Pyruvate <=> Acetyl-CoA. Pyruvate + CoA + NAD+ <=> Acetyl-CoA + CO2 + NADH + H+ (R00209, EC 1.2.1.104). Catalysed by pyruvate dehydrogenase E1 component subunit alpha: pdhA (BS34A_16180); pyruvate dehydrogenase E1 component subunit beta: pdhB (BS34A_16190); dihydrolipoyl dehydrogenase: acoL, pdhD, lpdV; pyruvate dehydrogenase E2 component (dihydrolipoyllysine-residue acetyltransferase): acoC (BS34A_09050), pdhC (BS34A_16200).
* 4-Coumarate <=> 4-Hydroxystyrene. 4-Coumarate <=> 4-Hydroxystyrene + CO2 (R02952, EC 4.1.1.102). Catalysed by flavin prenyltransferase: yclB.
* Dopamine <=> 3,4-Dihydroxyphenylacetaldehyde. Dopamine + H2O + Oxygen <=> 3,4-Dihydroxyphenylacetaldehyde + Ammonia + Hydrogen peroxide (R04300, EC 1.4.3.4). Catalysed by monoamine oxidase: yobN (BS34A_21100).
* L-Tyrosine <=> 3-(4-Hydroxyphenyl)pyruvate. L-Tyrosine + H2O + Oxygen <=> 3-(4-Hydroxyphenyl)pyruvate + Ammonia + Hydrogen peroxide (R00729, EC 1.4.3.2). Catalysed by L-amino-acid oxidase: yobN.
* L-Tyrosine <=> 3-(4-Hydroxyphenyl)pyruvate. L-Tyrosine + 2-Oxoglutarate <=> 3-(4-Hydroxyphenyl)pyruvate + L-Glutamate (R00734, EC 2.6.1.1, 2.6.1.9). Catalysed by aspartate aminotransferase: aspB; histidinol-phosphate aminotransferase: hisC; aspartate aminotransferase: yhdR.
* Dimethylallyl diphosphate <=> tRNA containing 6-isopentenyladenosine. Dimethylallyl diphosphate + tRNA adenine <=> Diphosphate + tRNA containing 6-isopentenyladenosine (R01122, EC 2.5.1.75). Catalysed by tRNA dimethylallyltransferase: miaA (BS34A_19030).
* Dimethylallyl diphosphate <=> 1-Hydroxy-2-methyl-2-butenyl 4-diphosphate. Dimethylallyl diphosphate + 2 Oxidized ferredoxin + H2O <=> 1-Hydroxy-2-methyl-2-butenyl 4-diphosphate + 2 Reduced ferredoxin + 2 H+ (R08210, EC 1.17.7.4). Catalysed by 4-hydroxy-3-methylbut-2-en-1-yl diphosphate reductase: ispH.
* Menaquinone <=> Menaquinol. Menaquinone + H+ + NADH <=> Menaquinol + NAD+ (R02964, EC 1.6.5.2). Catalysed by NAD(P)H dehydrogenase (quinone): pnpB (BS34A_10230).
* Isochorismate <=> (2S,3S)-2,3-Dihydro-2,3-dihydroxybenzoate. Isochorismate + H2O <=> (2S,3S)-2,3-Dihydro-2,3-dihydroxybenzoate + Pyruvate (R03037, EC 3.3.2.1). Catalysed by bifunctional isochorismate lyase / aryl carrier protein: dhbB (BS34A_34940).
* (2S,3S)-2,3-Dihydro-2,3-dihydroxybenzoate <=> 2,3-Dihydroxybenzoate. (2S,3S)-2,3-Dihydro-2,3-dihydroxybenzoate + NAD+ <=> 2,3-Dihydroxybenzoate + NADH + H+ (R01505, EC 1.3.1.28). Catalysed by 2,3-dihydro-2,3-dihydroxybenzoate dehydrogenase: dhbA (BS34A_34970).
* 2,3-Dihydroxybenzoate <=> Enterochelin. 6 ATP + 3 2,3-Dihydroxybenzoate + 3 L-Serine <=> Enterochelin + 6 AMP + 6 Diphosphate (R07644, EC 6.3.2.14). Catalysed by bifunctional isochorismate lyase / aryl carrier protein: dhbB; 2,3-dihydroxybenzoate---[aryl-carrier protein] ligase: dhbE (BS34A_34950).
* Phylloquinol <=> Phylloquinone. Phylloquinone + NADH + H+ <=> Phylloquinol + NAD+ (R03816, EC 1.6.5.2). Catalysed by NAD(P)H dehydrogenase (quinone): pnpB.
* (S)-2-Acetolactate <=> (R)-Acetoin. (S)-2-Acetolactate <=> (R)-Acetoin + CO2 (R02948, EC 4.1.1.5). Catalysed by acetolactate decarboxylase: alsD (BS34A_39130).
* L-Valine <=> 3-Methyl-2-oxobutanoic acid. L-Valine + H2O + NAD+ <=> 3-Methyl-2-oxobutanoic acid + Ammonia + NADH + H+ (R01434, EC 1.4.1.9). Catalysed by leucine dehydrogenase: bcd (BS34A_26440).
* L-Isoleucine <=> (S)-3-Methyl-2-oxopentanoic acid. L-Isoleucine + NAD+ + H2O <=> (S)-3-Methyl-2-oxopentanoic acid + Ammonia + NADH + H+ (R02196, EC 1.4.1.9). Catalysed by leucine dehydrogenase: bcd.
* 2-Oxoglutarate <=> Succinyl-CoA. 2-Oxoglutarate + CoA + NAD+ <=> Succinyl-CoA + CO2 + NADH + H+ (R08549, EC 1.2.1.105). Catalysed by 2-oxoglutarate dehydrogenase E1 component: sucA (BS34A_21480); dihydrolipoyl dehydrogenase: acoL, pdhD, lpdV; 2-oxoglutarate dehydrogenase E2 component (dihydrolipoamide succinyltransferase): odhB (BS34A_21470).
* L-Glutamate <=> 2-Oxoglutarate. 2 L-Glutamate + NADP+ <=> L-Glutamine + 2-Oxoglutarate + NADPH + H+ (R00114, EC 1.4.1.13). Catalysed by glutamate synthase (NADPH) large chain: gltA (BS34A_20440); glutamate synthase (NADPH) small chain: gltD (BS34A_20430).
* L-Glutamate <=> L-Glutamyl 5-phosphate. ATP + L-Glutamate <=> ADP + L-Glutamyl 5-phosphate (R00239, EC 2.7.2.11). Catalysed by glutamate 5-kinase: proB (BS34A_14530), proJ (BS34A_20460).
* L-Glutamate <=> N-Acetyl-L-glutamate. Acetyl-CoA + L-Glutamate <=> CoA + N-Acetyl-L-glutamate (R00259, EC 2.3.1.1). Catalysed by glutamate N-acetyltransferase / amino-acid N-acetyltransferase: argJ (BS34A_12370); N-acetylglutamate synthase: yobR_1 (BS34A_21150).
* N-Acetyl-L-glutamate <=> N-Acetyl-L-glutamate 5-phosphate. ATP + N-Acetyl-L-glutamate <=> ADP + N-Acetyl-L-glutamate 5-phosphate (R02649, EC 2.7.2.8). Catalysed by acetylglutamate kinase: argB (BS34A_12380).
* Uroporphyrinogen I <=> Coproporphyrinogen I. Uroporphyrinogen I <=> Coproporphyrinogen I + 4 CO2 (R04972, EC 4.1.1.37). Catalysed by uroporphyrinogen decarboxylase: hemE.
* Coproporphyrinogen III <=> Coproporphyrin III. Coproporphyrinogen III + 3 Oxygen <=> Coproporphyrin III + 3 Hydrogen peroxide (R04178, EC 1.3.3.15). Catalysed by protoporphyrinogen/coproporphyrinogen III oxidase: hemY.
* Heme <=> Heme O. Heme + H2O + trans,trans-Farnesyl diphosphate <=> Heme O + Diphosphate (R07411, EC 2.5.1.141). Catalysed by heme o synthase: ctaO (BS34A_13390), ctaB (BS34A_16480).
* Heme O <=> Heme A. Heme O + H2O + 2 Acceptor <=> Heme A + 2 Reduced acceptor (R07412, EC 1.17.99.9). Catalysed by heme a synthase: ctaA (BS34A_16470).
* Heme <=> 5-Oxo-delta-bilirubin. Heme + 5 Reduced acceptor + 4 Oxygen <=> 5-Oxo-delta-bilirubin + Fe2+ + Formaldehyde + 5 Acceptor + 4 H2O (R10468, EC 1.14.99.48). Catalysed by heme oxygenase (staphylobilin-producing): yetG (BS34A_08140).
* 3-Phospho-D-glycerate <=> 3-Phospho-D-glyceroyl phosphate. ATP + 3-Phospho-D-glycerate <=> ADP + 3-Phospho-D-glyceroyl phosphate (R01512, EC 2.7.2.3). Catalysed by phosphoglycerate kinase: pgk (BS34A_37000).
* 3-Phospho-D-glycerate <=> 3-Phosphonooxypyruvate. 3-Phospho-D-glycerate + NAD+ <=> 3-Phosphonooxypyruvate + NADH + H+ (R01513, EC 1.1.1.95). Catalysed by D-3-phosphoglycerate dehydrogenase / 2-oxoglutarate reductase: yoaD (BS34A_20550), serA (BS34A_25380).
* L-Serine <=> Pyruvate. L-Serine <=> Pyruvate + Ammonia (R00220, EC 4.3.1.17, 4.3.1.19). Catalysed by L-serine dehydratase: sdaAB (BS34A_17530), sdaAA (BS34A_17540); threonine dehydratase: ilvA (BS34A_24010).
* L-Serine <=> O-Phospho-L-serine. O-Phospho-L-serine + H2O <=> L-Serine + Orthophosphate (R00582, EC 3.1.3.3). Catalysed by phosphoserine phosphatase: ysaA (BS34A_31560).
* O-Phospho-L-serine <=> 3-Phosphonooxypyruvate. O-Phospho-L-serine + 2-Oxoglutarate <=> 3-Phosphonooxypyruvate + L-Glutamate (R04173, EC 2.6.1.52). Catalysed by phosphoserine aminotransferase: serC (BS34A_11180).
* L-Cystathionine <=> L-Cysteine. L-Cystathionine + H2O <=> L-Cysteine + Ammonia + 2-Oxobutanoate (R01001, EC 4.4.1.1). Catalysed by cystathionine gamma-lyase / homocysteine desulfhydrase: yrhB (BS34A_29730).
* L-Cystathionine <=> L-Homocysteine. L-Cystathionine + H2O <=> L-Homocysteine + Ammonia + Pyruvate (R01286, EC 4.4.1.13). Catalysed by cysteine-S-conjugate beta-lyase: yjcJ (BS34A_13130); cysteine-S-conjugate beta-lyase: patB (BS34A_34410).
* L-Homocysteine <=> L-Methionine. 5-Methyltetrahydrofolate + L-Homocysteine <=> Tetrahydrofolate + L-Methionine (R00946, EC 2.1.1.13). Catalysed by methionine synthase / methylenetetrahydrofolate reductase (NADH): yitJ (BS34A_12150).
* 2-(2'-Methylthio)ethylmalic acid <=> 3-(2'-Methylthio)ethylmalic acid (R08620, EC 4.2.1.170). Catalysed by 3-isopropylmalate/(R)-2-methylmalate dehydratase large subunit: leuC.
* 2-Oxo-5-methylthiopentanoic acid <=> Homomethionine. 2-Oxo-5-methylthiopentanoic acid + L-Amino acid <=> Homomethionine + 2-Oxo acid (R08622, EC 2.6.1.-). Catalysed by branched-chain amino acid aminotransferase: ybgE, ywaA.
* L-Homocysteine <=> L-Methionine. 5-Methyltetrahydropteroyltri-L-glutamate + L-Homocysteine <=> Tetrahydropteroyltri-L-glutamate + L-Methionine (R04405, EC 2.1.1.14). Catalysed by 5-methyltetrahydropteroyltriglutamate--homocysteine methyltransferase: metE_1 (BS34A_14600).
* L-Homocysteine <=> L-Methionine. S-Methyl-L-methionine + L-Homocysteine <=> 2 L-Methionine (R11063, EC 2.1.1.10). Catalysed by homocysteine S-methyltransferase: mmuM (BS34A_02950).
* D-Glycerate <=> 2-Phospho-D-glycerate. D-Glycerate + ATP <=> 2-Phospho-D-glycerate + ADP (R08572, EC 2.7.1.165). Catalysed by glycerate 2-kinase: glxK (BS34A_43310).
* 2-Phospho-D-glycerate <=> Phosphoenolpyruvate. 2-Phospho-D-glycerate <=> Phosphoenolpyruvate + H2O (R00658, EC 4.2.1.11). Catalysed by enolase 1/2/3: eno (BS34A_36970).
* 2-Phospho-D-glycerate <=> 3-Phospho-D-glycerate (R01518, EC 5.4.2.12). Catalysed by 2,3-bisphosphoglycerate-independent phosphoglycerate mutase: pgm (BS34A_36980).
* Ammonia <=> L-Glutamine. L-Glutamine + H2O <=> L-Glutamate + Ammonia (R00256, EC 3.5.1.2, 6.3.5.5). Catalysed by glutaminase: ybgJ (BS34A_02970), ylaM (BS34A_16430); carbamoyl-phosphate synthase large subunit: carB_1, carB_2; carbamoyl-phosphate synthase small subunit: carA, pyrAA; phosphoribosylformylglycinamidine synthase subunit PurQ / glutaminase: purQ (BS34A_07420).
* L-Proline <=> (S)-1-Pyrroline-5-carboxylate. L-Proline + NAD+ <=> (S)-1-Pyrroline-5-carboxylate + NADH + H+ (R01248, EC 1.5.1.2). Catalysed by pyrroline-5-carboxylate reductase: proG (BS34A_14290), proH (BS34A_20470), proI (BS34A_26150).
* L-Proline <=> (S)-1-Pyrroline-5-carboxylate. L-Proline + NADP+ <=> (S)-1-Pyrroline-5-carboxylate + NADPH + H+ (R01251, EC 1.5.1.2). Catalysed by pyrroline-5-carboxylate reductase: proG, proH, proI.
* L-Proline <=> (S)-1-Pyrroline-5-carboxylate. L-Proline + Quinone <=> (S)-1-Pyrroline-5-carboxylate + Hydroquinone (R01253, EC 1.5.5.2). Catalysed by proline dehydrogenase: ycgM (BS34A_03750), fadM (BS34A_35840).
* ATP + Glycerol <=> ADP + sn-Glycerol 3-phosphate (R00847, EC 2.7.1.30). Catalysed by glycerol kinase: glpK (BS34A_10490).
* Links D-Glyceraldehyde and D-Glycerate. D-Glyceraldehyde + NAD+ + H2O <=> D-Glycerate + NADH + H+ (R01752, EC 1.2.1.3). Catalysed by aldehyde dehydrogenase (NAD+): dhaS, ywdH, aldY, aldX.
* Links Triacylglycerol and 1,2-Diacyl-sn-glycerol. Triacylglycerol + H2O <=> 1,2-Diacyl-sn-glycerol + Fatty acid (R02250, EC 3.1.1.3). Catalysed by triacylglycerol lipase: estA (BS34A_03250), estB (BS34A_09330).
* CDP-diacylglycerol <=> Phosphatidylserine. CDP-diacylglycerol + L-Serine <=> CMP + Phosphatidylserine (R01800, EC 2.7.8.8). Catalysed by CDP-diacylglycerol---serine O-phosphatidyltransferase: pssA (BS34A_02810).
* Phosphatidylserine <=> Phosphatidylethanolamine. Phosphatidylserine <=> Phosphatidylethanolamine + CO2 (R02055, EC 4.1.1.65). Catalysed by phosphatidylserine decarboxylase: psd (BS34A_02830).
* Phosphatidate <=> CDP-diacylglycerol. CTP + Phosphatidate <=> Diphosphate + CDP-diacylglycerol (R01799, EC 2.7.7.41). Catalysed by phosphatidate cytidylyltransferase: cdsA (BS34A_18220).
* Phosphatidate <=> 1-Acyl-sn-glycerol 3-phosphate. Phosphatidate + CoA <=> 1-Acyl-sn-glycerol 3-phosphate + Acyl-CoA (R02241, EC 2.3.1.51). Catalysed by 1-acyl-sn-glycerol-3-phosphate acyltransferase: plsC (BS34A_10740).
